C5-Branched dibasic acid metabolism in Methylobacterium extorquens (strain PA1)
Subsystem of Path2Models BMID000000141395, a genome-scale metabolic model of Methylobacterium extorquens (strain PA1). It holds 8 reactions and 13 genes.
The model assigns no subsystems; reactions are grouped by the KEGG pathway of their KEGG reaction, so a group may be only a fragment of its pathway. Arrows are two-way because the pipeline did not curate directions.

1. R03898 (MNXR15483_i), EC 4.2.1.35
   H2O + citraconate(2-) <-> D-erythro-3-methylmalate(2-)  (intracellular)
   Genes: Mext_0296 or Mext_4355

2. (2R,3S)-3-methylmalate:NAD+ oxidoreductase (MNXR14719_i), EC 1.1.1.85, 1.1.1.n5
   NADH(2-) + CO(2) + 2-oxobutanoate <-> D-erythro-3-methylmalate(2-) + NAD(+)  (intracellular)
   Genes: Mext_2524

3. (R)-2-Methylmalate hydro-lyase (MNXR7636_i), EC 4.2.1.35
   H2O + citraconate(2-) <-> D-citramalate(2-)  (intracellular)
   Genes: Mext_0296 or Mext_4355

4. pyruvate:pyruvate acetaldehydetransferase (decarboxylating) (MNXR392_i), EC 2.2.1.6, 4.1.3.18
   H(+) + 2 pyruvate <-> CO(2) + 2-acetyllactate  (intracellular)
   Genes: Mext_4600 or Mext_4864 or Mext_4866 or MetaCyc_GI32_4929_MONOMER or MetaCyc_GI32_4931_MONOMER

5. R05076 (MNXR59771_i)
   H2O + mesaconyl-C1-CoA <-> (2R,3S)-β-methylmalyl-CoA  (intracellular)
   Genes: Mext_3781

6. L-erythro-3-Methylmalyl-CoA glyoxylate-lyase (propanoyl-CoA-forming) (MNXR14704_i), EC 4.1.3.24
   glyoxylate + propionyl-CoA(4-) <-> (2R,3S)-β-methylmalyl-CoA  (intracellular)
   Genes: Mext_1802 or Mext_3917

7. Itaconate:CoA ligase (ADP-forming) (MNXR3139_i), EC 6.2.1.5
   CoA + itaconate(2-) + ATP <-> itaconyl-CoA(5-) + ADP + phosphate  (intracellular)
   Genes: Mext_1644 or Mext_1645

8. (3S)-citramalyl-CoA pyruvate-lyase (acetyl-CoA-forming) (MNXR1173_i), EC 4.1.3.22, 4.1.3.24, 4.1.3.25
   acetyl-CoA(4-) + pyruvate <-> (3S)-citramalyl-CoA(5-)  (intracellular)
   Genes: Mext_1802 or Mext_3917

Genes: Mext_0296, Mext_4355, Mext_2524, Mext_4600, Mext_4864, Mext_4866, MetaCyc_GI32_4929_MONOMER, MetaCyc_GI32_4931_MONOMER, Mext_3781, Mext_1644, Mext_1645, Mext_1802, Mext_3917